Pathway: Microbial metabolism in diverse environments - Bacillus safensis (part 1 of 2)
KEGG pathway bsaf01120
Organism: Bacillus safensis (Prokaryotes > Bacteria > Bacilli > Bacillus)
Genes are placed on KEGG's reference pathway by orthology. The organism may not use every step.
Class: Pathway map

Pentose phosphate pathway (Pentose phosphate cycle) (module M00004, complete in this genome)
1. beta-D-Glucose 6-phosphate <=> D-Glucono-1,5-lactone 6-phosphate. beta-D-Glucose 6-phosphate + NADP+ <=> D-Glucono-1,5-lactone 6-phosphate + NADPH + H+ (R02736, EC 1.1.1.363, 1.1.1.49). Catalysed by glucose-6-phosphate 1-dehydrogenase: BSL056_11770. Alternatively: beta-D-Glucose 6-phosphate + NAD+ <=> D-Glucono-1,5-lactone 6-phosphate + NADH + H+ (R10907, EC 1.1.1.363, 1.1.1.388). Catalysed by glucose-6-phosphate 1-dehydrogenase: BSL056_11770; NAD+ dependent glucose-6-phosphate dehydrogenase: BSL056_15045.
2. D-Glucono-1,5-lactone 6-phosphate <=> 6-Phospho-D-gluconate. D-Glucono-1,5-lactone 6-phosphate + H2O <=> 6-Phospho-D-gluconate (R02035, EC 3.1.1.31). Catalysed by 6-phosphogluconolactonase: BSL056_13805.
3. 6-Phospho-D-gluconate <=> D-Ribulose 5-phosphate. 6-Phospho-D-gluconate + NADP+ <=> D-Ribulose 5-phosphate + CO2 + NADPH + H+ (R01528, EC 1.1.1.44). Catalysed by 6-phosphogluconate dehydrogenase: BSL056_11815. Alternatively: 6-Phospho-D-gluconate + NAD+ <=> D-Ribulose 5-phosphate + CO2 + NADH + H+ (R10221, EC 1.1.1.343). Catalysed by 6-phosphogluconate dehydrogenase: BSL056_11815.
4. D-Ribulose 5-phosphate <=> D-Xylulose 5-phosphate (R01529, EC 5.1.3.1). Catalysed by ribulose-phosphate 3-epimerase: BSL056_07685.
5. From the product of step 3: D-Ribulose 5-phosphate <=> D-Ribose 5-phosphate. D-Ribose 5-phosphate <=> D-Ribulose 5-phosphate (R01056, EC 5.3.1.6). Catalysed by ribose 5-phosphate isomerase B: BSL056_18345.
6. D-Ribose 5-phosphate + D-Xylulose 5-phosphate <=> Sedoheptulose 7-phosphate + D-Glyceraldehyde 3-phosphate. Sedoheptulose 7-phosphate + D-Glyceraldehyde 3-phosphate <=> D-Ribose 5-phosphate + D-Xylulose 5-phosphate (R01641, EC 2.2.1.1). Catalysed by transketolase: BSL056_09585, BSL056_12745, BSL056_12750.
7. Sedoheptulose 7-phosphate + D-Glyceraldehyde 3-phosphate <=> D-Erythrose 4-phosphate + D-Fructose 6-phosphate (R08575, EC 2.2.1.2). Catalysed by transaldolase: BSL056_18430.
8. D-Erythrose 4-phosphate + D-Xylulose 5-phosphate <=> D-Fructose 6-phosphate + D-Glyceraldehyde 3-phosphate. D-Fructose 6-phosphate + D-Glyceraldehyde 3-phosphate <=> D-Erythrose 4-phosphate + D-Xylulose 5-phosphate (R01067, EC 2.2.1.1). Catalysed by transketolase: BSL056_09585, BSL056_12745, BSL056_12750.
9. D-Fructose 6-phosphate <=> alpha-D-Glucose 6-phosphate. alpha-D-Glucose 6-phosphate <=> D-Fructose 6-phosphate (R13199, EC 5.3.1.9). Catalysed by glucose-6-phosphate isomerase: BSL056_15840.
10. alpha-D-Glucose 6-phosphate <=> beta-D-Glucose 6-phosphate (R02739, EC 5.3.1.9). Catalysed by glucose-6-phosphate isomerase: BSL056_15840.

Galacturonate degradation, bacteria, galacturonate => pyruvate + glyceraldehyde-3P (module M00631, complete in this genome)
1. D-Galacturonate <=> D-Tagaturonate (R01983, EC 5.3.1.12). Catalysed by glucuronate isomerase: BSL056_02025, BSL056_16730.
2. D-Tagaturonate <=> D-Altronate. D-Altronate + NAD+ <=> D-Tagaturonate + NADH + H+ (R02555, EC 1.1.1.58). Catalysed by tagaturonate reductase: BSL056_16720.
3. D-Altronate <=> 2-Dehydro-3-deoxy-D-gluconate. D-Altronate <=> 2-Dehydro-3-deoxy-D-gluconate + H2O (R01540, EC 4.2.1.7). Catalysed by altronate hydrolase: BSL056_16715.
4. 2-Dehydro-3-deoxy-D-gluconate <=> 2-Dehydro-3-deoxy-6-phospho-D-gluconate. ATP + 2-Dehydro-3-deoxy-D-gluconate <=> ADP + 2-Dehydro-3-deoxy-6-phospho-D-gluconate (R01541, EC 2.7.1.45). Catalysed by 2-dehydro-3-deoxygluconokinase: BSL056_17930.
5. 2-Dehydro-3-deoxy-6-phospho-D-gluconate <=> Pyruvate + D-Glyceraldehyde 3-phosphate. 2-Dehydro-3-deoxy-6-phospho-D-gluconate <=> D-Glyceraldehyde 3-phosphate + Pyruvate (R05605, EC 4.1.2.14). Catalysed by 2-dehydro-3-deoxyphosphogluconate aldolase / (4S)-4-hydroxy-2-oxoglutarate aldolase: BSL056_17925.

Formaldehyde assimilation, ribulose monophosphate pathway (module M00345, complete in this genome)
1. D-Ribulose 5-phosphate + Formaldehyde <=> D-arabino-Hex-3-ulose 6-phosphate (R05338, EC 4.1.2.43). Catalysed by 3-hexulose-6-phosphate synthase: BSL056_12835.
2. D-arabino-Hex-3-ulose 6-phosphate <=> D-Fructose 6-phosphate (R05339, EC 5.3.1.27). Catalysed by 6-phospho-3-hexuloisomerase: BSL056_12830.
3. D-Fructose 6-phosphate <=> D-Fructose 1,6-bisphosphate. ATP + D-Fructose 6-phosphate <=> ADP + D-Fructose 1,6-bisphosphate (R00756, EC 2.7.1.11). Catalysed by 6-phosphofructokinase 1: BSL056_14515.
4. D-Fructose 1,6-bisphosphate <=> D-Glyceraldehyde 3-phosphate. D-Fructose 1,6-bisphosphate <=> Glycerone phosphate + D-Glyceraldehyde 3-phosphate (R01068, EC 4.1.2.13). Catalysed by fructose-bisphosphate aldolase, class II: BSL056_18435.

Assimilatory sulfate reduction, sulfate => H2S (module M00176, complete in this genome)
1. Sulfate <=> Adenylyl sulfate. ATP + Sulfate <=> Diphosphate + Adenylyl sulfate (R00529, EC 2.7.7.4). Catalysed by sulfate adenylyltransferase: BSL056_07585.
2. Adenylyl sulfate <=> 3'-Phosphoadenylyl sulfate. ATP + Adenylyl sulfate <=> ADP + 3'-Phosphoadenylyl sulfate (R00509, EC 2.7.1.25). Catalysed by adenylylsulfate kinase: BSL056_07590.
3. 3'-Phosphoadenylyl sulfate <=> Sulfite. Thioredoxin + 3'-Phosphoadenylyl sulfate <=> Thioredoxin disulfide + Sulfite + Adenosine 3',5'-bisphosphate (R02021, EC 1.8.4.8). Catalysed by phosphoadenosine phosphosulfate reductase: BSL056_07575.
4. Sulfite <=> Hydrogen sulfide. Hydrogen sulfide + 3 NADP+ + 3 H2O <=> Sulfite + 3 NADPH + 3 H+ (R00858, EC 1.8.1.2). Catalysed by sulfite reductase (NADPH) flavoprotein alpha-component: BSL056_10040; sulfite reductase (NADPH) hemoprotein beta-component: BSL056_10045.

Assimilatory nitrate reduction, nitrate => ammonia (module M00531, complete in this genome)
1. Nitrate <=> Nitrite. Nitrite + Acceptor + H2O <=> Nitrate + Reduced acceptor (R00798, EC 1.7.99.-). Catalysed by assimilatory nitrate reductase catalytic subunit: BSL056_10220.
2. Nitrite <=> Ammonia. Ammonia + 3 NAD+ + 2 H2O <=> Nitrite + 3 NADH + 3 H+ (R00787, EC 1.7.1.4). Catalysed by nitrite reductase [NAD(P)H] small subunit: BSL056_10210; nitrite reductase [NAD(P)H] large subunit: BSL056_10215. Alternatively: Ammonia + 3 NADP+ + 2 H2O <=> Nitrite + 3 NADPH + 3 H+ (R00789, EC 1.7.1.4). Catalysed by nitrite reductase [NAD(P)H] small subunit: BSL056_10210; nitrite reductase [NAD(P)H] large subunit: BSL056_10215.

Phosphate acetyltransferase-acetate kinase pathway, acetyl-CoA => acetate (module M00579, complete in this genome)
1. Acetyl-CoA <=> Acetyl phosphate. Acetyl-CoA + Orthophosphate <=> CoA + Acetyl phosphate (R00230, EC 2.3.1.8). Catalysed by phosphate acetyltransferase: BSL056_18680.
2. Acetyl phosphate <=> Acetate. ATP + Acetate <=> ADP + Acetyl phosphate (R00315, EC 2.7.2.1). Catalysed by acetate kinase: BSL056_14605.

Reductive pentose phosphate cycle (Calvin cycle) (module M00165, partly present)
1. CO2 + D-Ribulose 1,5-bisphosphate <=> 3-Phospho-D-glycerate. Reaction R00024. No gene is listed for this step.
2. 3-Phospho-D-glycerate <=> 3-Phospho-D-glyceroyl phosphate. ATP + 3-Phospho-D-glycerate <=> ADP + 3-Phospho-D-glyceroyl phosphate (R01512, EC 2.7.2.3). Catalysed by phosphoglycerate kinase: BSL056_17055.
3. 3-Phospho-D-glyceroyl phosphate <=> D-Glyceraldehyde 3-phosphate. D-Glyceraldehyde 3-phosphate + Orthophosphate + NAD+ <=> 3-Phospho-D-glyceroyl phosphate + NADH + H+ (R01061, EC 1.2.1.12, 1.2.1.59). Catalysed by glyceraldehyde 3-phosphate dehydrogenase (phosphorylating): BSL056_17060; glyceraldehyde-3-phosphate dehydrogenase (NAD(P)+) (phosphorylating): BSL056_14445. Alternatively: D-Glyceraldehyde 3-phosphate + Orthophosphate + NADP+ <=> 3-Phospho-D-glyceroyl phosphate + NADPH + H+ (R01063, EC 1.2.1.59). Catalysed by glyceraldehyde-3-phosphate dehydrogenase (NAD(P)+) (phosphorylating): BSL056_14445.
4. D-Glyceraldehyde 3-phosphate <=> Glycerone phosphate (R01015, EC 5.3.1.1). Catalysed by triosephosphate isomerase (TIM): BSL056_17050.
5. D-Glyceraldehyde 3-phosphate + Glycerone phosphate <=> D-Fructose 1,6-bisphosphate. Reaction R01068 (BSL056_18435), as in step 4 of module M00345.
6. D-Fructose 1,6-bisphosphate <=> D-Fructose 6-phosphate. D-Fructose 1,6-bisphosphate + H2O <=> D-Fructose 6-phosphate + Orthophosphate (R00762, EC 3.1.3.11). Catalysed by fructose-1,6-bisphosphatase II: BSL056_18420.
7. D-Fructose 6-phosphate + D-Glyceraldehyde 3-phosphate <=> D-Erythrose 4-phosphate + D-Xylulose 5-phosphate. Reaction R01067 (BSL056_09585, BSL056_12745, BSL056_12750), as in step 8 of module M00004.
8. D-Erythrose 4-phosphate + Glycerone phosphate <=> Sedoheptulose 1,7-bisphosphate. Sedoheptulose 1,7-bisphosphate <=> Glycerone phosphate + D-Erythrose 4-phosphate (R01829, EC 4.1.2.13). Catalysed by fructose-bisphosphate aldolase, class II: BSL056_18435.
9. From the product of step 7: D-Erythrose 4-phosphate + D-Fructose 6-phosphate <=> Sedoheptulose 7-phosphate + D-Glyceraldehyde 3-phosphate. Reaction R08575 (BSL056_18430), as in step 7 of module M00004.
10. From the product of step 8: Sedoheptulose 1,7-bisphosphate <=> Sedoheptulose 7-phosphate. Reaction R01845. No gene is listed for this step.
11. Sedoheptulose 7-phosphate + D-Glyceraldehyde 3-phosphate <=> D-Ribose 5-phosphate + D-Xylulose 5-phosphate. Reaction R01641 (BSL056_09585, BSL056_12745, BSL056_12750), as in step 6 of module M00004.
12. D-Ribose 5-phosphate <=> D-Ribulose 5-phosphate. Reaction R01056 (BSL056_18345), as in step 5 of module M00004.
13. From the product of step 11: D-Xylulose 5-phosphate <=> D-Ribulose 5-phosphate. Reaction R01529 (BSL056_07685), as in step 4 of module M00004.
14. D-Ribulose 5-phosphate <=> D-Ribulose 1,5-bisphosphate. Reaction R01523. No gene is listed for this step.

Reductive citrate cycle (Arnon-Buchanan cycle) (module M00173, partly present)
1. Acetyl-CoA <=> Pyruvate. Reaction R01196 or R10866. No gene is listed for this step.
2. Pyruvate <=> Phosphoenolpyruvate. Reaction R00199 or R00206. No gene is listed for this step.
3. Phosphoenolpyruvate <=> Oxaloacetate. Reaction R00345. No gene is listed for this step.
- Alternative to steps 2-3: Pyruvate <=> Oxaloacetate. ATP + Pyruvate + HCO3- <=> ADP + Orthophosphate + Oxaloacetate (R00344, EC 6.4.1.1). Catalysed by pyruvate carboxylase: BSL056_07170.
4. Oxaloacetate <=> (S)-Malate. (S)-Malate + NAD+ <=> Oxaloacetate + NADH + H+ (R00342, EC 1.1.1.37). Catalysed by malate dehydrogenase: BSL056_14480.
5. (S)-Malate <=> Fumarate. (S)-Malate <=> Fumarate + H2O (R01082, EC 4.2.1.2). Catalysed by fumarate hydratase, class II: BSL056_16585.
6. Fumarate <=> Succinate. Quinone + Succinate <=> Hydroquinone + Fumarate (R02164, EC 1.3.5.1). Catalysed by succinate dehydrogenase flavoprotein subunit: BSL056_14225; succinate dehydrogenase iron-sulfur subunit: BSL056_14220; succinate dehydrogenase cytochrome b subunit: BSL056_14230.
7. Succinate <=> Succinyl-CoA. ATP + Succinate + CoA <=> ADP + Orthophosphate + Succinyl-CoA (R00405, EC 6.2.1.5). Catalysed by succinyl-CoA synthetase alpha subunit: BSL056_07835; succinyl-CoA synthetase beta subunit: BSL056_07830.
8. Succinyl-CoA <=> 2-Oxoglutarate. Reaction R01197. No gene is listed for this step.
9. 2-Oxoglutarate <=> Isocitrate. Isocitrate + NADP+ <=> 2-Oxoglutarate + CO2 + NADPH + H+ (R00267, EC 1.1.1.42). Catalysed by isocitrate dehydrogenase: BSL056_14485.
10. Isocitrate <=> cis-Aconitate. Isocitrate <=> cis-Aconitate + H2O (R01900, EC 4.2.1.3). Catalysed by aconitate hydratase: BSL056_09635.
11. cis-Aconitate <=> Citrate. Citrate <=> cis-Aconitate + H2O (R01325, EC 4.2.1.3). Catalysed by aconitate hydratase: BSL056_09635.
12. Citrate <=> (3S)-Citryl-CoA. Reaction R01322. No gene is listed for this step.
13. (3S)-Citryl-CoA <=> Oxaloacetate + Acetyl-CoA. Reaction R00354. No gene is listed for this step.

Ectoine biosynthesis, aspartate => ectoine (module M00033, partly present)
1. L-Aspartate <=> 4-Phospho-L-aspartate. ATP + L-Aspartate <=> ADP + 4-Phospho-L-aspartate (R00480, EC 2.7.2.4). Catalysed by aspartate kinase: BSL056_02090, BSL056_08200, BSL056_14240.
2. 4-Phospho-L-aspartate <=> L-Aspartate 4-semialdehyde. L-Aspartate 4-semialdehyde + Orthophosphate + NADP+ <=> 4-Phospho-L-aspartate + NADPH + H+ (R02291, EC 1.2.1.11). Catalysed by aspartate-semialdehyde dehydrogenase: BSL056_08195.
3. L-Aspartate 4-semialdehyde <=> L-2,4-Diaminobutanoate. L-Glutamate + L-Aspartate 4-semialdehyde <=> 2-Oxoglutarate + L-2,4-Diaminobutanoate (R06977, EC 2.6.1.76). Catalysed by diaminobutyrate-2-oxoglutarate transaminase: BSL056_05395.
4. L-2,4-Diaminobutanoate <=> N(gamma)-Acetyldiaminobutyrate. Reaction R06978. No gene is listed for this step.
5. N(gamma)-Acetyldiaminobutyrate <=> Ectoine. Reaction R06979. No gene is listed for this step.

Further reactions
- Acetyl-CoA <=> Malonyl-CoA. ATP + Acetyl-CoA + HCO3- <=> ADP + Orthophosphate + Malonyl-CoA (R00742, EC 6.4.1.2). Catalysed by acetyl-CoA carboxylase, biotin carboxylase subunit: BSL056_10075, BSL056_12020; acetyl-CoA carboxylase carboxyl transferase subunit alpha: BSL056_05930, BSL056_14520; acetyl-CoA carboxylase carboxyl transferase subunit beta: BSL056_14525; acetyl-CoA carboxylase biotin carboxyl carrier protein: BSL056_10070, BSL056_12025.
- Propanoyl-CoA <=> (S)-Methylmalonyl-CoA. ATP + Propanoyl-CoA + HCO3- <=> ADP + Orthophosphate + (S)-Methylmalonyl-CoA (R01859, EC 6.4.1.3). Catalysed by propionyl-CoA carboxylase beta subunit: BSL056_11850.
- (S)-Methylmalonyl-CoA <=> (R)-Methylmalonyl-CoA. (R)-Methylmalonyl-CoA <=> (S)-Methylmalonyl-CoA (R02765, EC 5.1.99.1). Catalysed by methylmalonyl-CoA/ethylmalonyl-CoA epimerase: BSL056_11855.
- Crotonoyl-CoA <=> (S)-3-Hydroxybutanoyl-CoA. (S)-3-Hydroxybutanoyl-CoA <=> Crotonoyl-CoA + H2O (R03026, EC 4.2.1.17). Catalysed by enoyl-CoA hydratase: BSL056_14270.
- (S)-3-Hydroxybutanoyl-CoA <=> Acetoacetyl-CoA. (S)-3-Hydroxybutanoyl-CoA + NAD+ <=> Acetoacetyl-CoA + NADH + H+ (R01975, EC 1.1.1.35). Catalysed by 3-hydroxyacyl-CoA dehydrogenase: BSL056_16515.
- Acetoacetyl-CoA <=> Acetyl-CoA. 2 Acetyl-CoA <=> CoA + Acetoacetyl-CoA (R00238, EC 2.3.1.16, 2.3.1.9). Catalysed by acetyl-CoA C-acetyltransferase: BSL056_13040; acetyl-CoA acyltransferase: BSL056_16510.
- Catechol <=> 2-Hydroxymuconate semialdehyde. Catechol + Oxygen <=> 2-Hydroxymuconate semialdehyde (R00816, EC 1.13.11.2). Catalysed by catechol 2,3-dioxygenase: BSL056_19255.
- 2-Hydroxymuconate <=> gamma-Oxalocrotonate (R03966, EC 5.3.2.6). Catalysed by 4-oxalocrotonate tautomerase: BSL056_18570.
- 4-Methylcatechol <=> 2-Hydroxy-5-methyl-cis,cis-muconic semialdehyde. 4-Methylcatechol + Oxygen <=> 2-Hydroxy-5-methyl-cis,cis-muconic semialdehyde (R05295, EC 1.13.11.2). Catalysed by catechol 2,3-dioxygenase: BSL056_19255.
- 2-Hydroxy-5-methyl-cis,cis-muconate <=> 2-Oxo-5-methyl-cis-muconate (R05389, EC 5.3.2.6). Catalysed by 4-oxalocrotonate tautomerase: BSL056_18570.
- (2S)-Ethylmalonyl-CoA <=> (2R)-Ethylmalonyl-CoA (R09979, EC 5.1.99.1). Catalysed by methylmalonyl-CoA/ethylmalonyl-CoA epimerase: BSL056_11855.
- Oxaloacetate + Acetyl-CoA <=> Citrate. Citrate + CoA <=> Acetyl-CoA + H2O + Oxaloacetate (R00351, EC 2.3.3.1). Catalysed by citrate synthase: BSL056_10410, BSL056_14490.
- Isocitrate <=> Oxalosuccinate. Isocitrate + NADP+ <=> Oxalosuccinate + NADPH + H+ (R01899, EC 1.1.1.42). Catalysed by isocitrate dehydrogenase: BSL056_14485.
- Oxalosuccinate <=> 2-Oxoglutarate. Oxalosuccinate <=> 2-Oxoglutarate + CO2 (R00268, EC 1.1.1.42). Catalysed by isocitrate dehydrogenase: BSL056_14485.
- 2-Oxoglutarate <=> L-Glutamate. L-Glutamate + NADP+ + H2O <=> 2-Oxoglutarate + Ammonia + NADPH + H+ (R00248, EC 1.4.1.13, 1.4.1.4). Catalysed by glutamate dehydrogenase (NADP+): BSL056_19150; glutamate synthase (NADPH) large chain: BSL056_10240; glutamate synthase (NADPH) small chain: BSL056_10235.
- 5-Aminopentanoate <=> 5-Oxopentanoate. 5-Aminopentanoate + 2-Oxoglutarate <=> 5-Oxopentanoate + L-Glutamate (R02274, EC 2.6.1.48). Catalysed by 4-aminobutyrate aminotransferase / (S)-3-amino-2-methylpropionate transaminase / 5-aminovalerate transaminase: BSL056_02115.
- 5-Oxopentanoate <=> Glutarate. 5-Oxopentanoate + NAD+ + H2O <=> Glutarate + NADH + H+ (R02401, EC 1.2.1.20). Catalysed by succinate-semialdehyde dehydrogenase / glutarate-semialdehyde dehydrogenase: gabD (BSL056_02125).
- Glycine <=> L-Serine. 5,10-Methylenetetrahydrofolate + Glycine + H2O <=> Tetrahydrofolate + L-Serine (R00945, EC 2.1.2.1). Catalysed by glycine hydroxymethyltransferase: BSL056_18335.
- Hydroxypyruvate <=> D-Glycerate. D-Glycerate + NAD+ <=> Hydroxypyruvate + NADH + H+ (R01388, EC 1.1.1.26, 1.1.1.81). Catalysed by glyoxylate reductase: BSL056_16255; glyoxylate/hydroxypyruvate/2-ketogluconate reductase: BSL056_17300.
- D-Glycerate <=> 2-Phospho-D-glycerate. D-Glycerate + ATP <=> 2-Phospho-D-glycerate + ADP (R08572, EC 2.7.1.165). Catalysed by glycerate 2-kinase: BSL056_19680.
- 2-Phospho-D-glycerate <=> Phosphoenolpyruvate. 2-Phospho-D-glycerate <=> Phosphoenolpyruvate + H2O (R00658, EC 4.2.1.11). Catalysed by enolase 1/2/3: BSL056_17040.
- (3S)-3-Hydroxyadipyl-CoA <=> 3-Oxoadipyl-CoA. (3S)-3-Hydroxyadipyl-CoA + NAD+ <=> 3-Oxoadipyl-CoA + NADH + H+ (R06941, EC 1.1.1.157). Catalysed by 3-hydroxybutyryl-CoA dehydrogenase: BSL056_18475.
- 3-Oxoadipyl-CoA <=> Succinyl-CoA. Succinyl-CoA + Acetyl-CoA <=> CoA + 3-Oxoadipyl-CoA (R00829, EC 2.3.1.16). Catalysed by acetyl-CoA acyltransferase: BSL056_16510.
- Acetate <=> Acetyl-CoA. ATP + Acetate + CoA <=> AMP + Diphosphate + Acetyl-CoA (R00235, EC 6.2.1.1). Catalysed by acetyl-CoA synthetase: BSL056_10050, BSL056_14700, BSL056_14790.
- Formate + Tetrahydrofolate <=> 10-Formyltetrahydrofolate. Tetrahydrofolate + Formate + ATP <=> ADP + Orthophosphate + 10-Formyltetrahydrofolate (R00943, EC 6.3.4.3). Catalysed by formate--tetrahydrofolate ligase: BSL056_10810.
- 10-Formyltetrahydrofolate <=> 5,10-Methenyltetrahydrofolate. 5,10-Methenyltetrahydrofolate + H2O <=> 10-Formyltetrahydrofolate + H+ (R01655, EC 3.5.4.9). Catalysed by methylenetetrahydrofolate dehydrogenase (NADP+) / methenyltetrahydrofolate cyclohydrolase: BSL056_12005.
- 5,10-Methenyltetrahydrofolate <=> 5,10-Methylenetetrahydrofolate. 5,10-Methylenetetrahydrofolate + NADP+ <=> 5,10-Methenyltetrahydrofolate + NADPH (R01220, EC 1.5.1.5). Catalysed by methylenetetrahydrofolate dehydrogenase (NADP+) / methenyltetrahydrofolate cyclohydrolase: BSL056_12005.
- 5,10-Methylenetetrahydrofolate <=> 5-Methyltetrahydrofolate. 5-Methyltetrahydrofolate + NAD+ <=> 5,10-Methylenetetrahydrofolate + NADH + H+ (R07168, EC 1.5.1.54). Catalysed by methionine synthase / methylenetetrahydrofolate reductase (NADH): BSL056_05435.
- (2R)-3-Sulfolactate <=> 3-Sulfopyruvate. (2R)-3-Sulfolactate + NAD+ <=> 3-Sulfopyruvate + NADH + H+ (R07136, EC 1.1.1.37). Catalysed by malate dehydrogenase: BSL056_14480.
- Ascorbate <=> L-Ascorbate 6-phosphate. Protein N(pi)-phospho-L-histidine + Ascorbate <=> Protein histidine + L-Ascorbate 6-phosphate (R07671, EC 2.7.1.194). Catalysed by ascorbate PTS system EIIB component: BSL056_09935; ascorbate PTS system EIIC component: BSL056_09930.
- L-Ribulose 5-phosphate <=> D-Xylulose 5-phosphate (R05850, EC 5.1.3.4). Catalysed by L-ribulose-5-phosphate 4-epimerase: araD (BSL056_12810).
- 3-Oxopropanoate <=> Acetyl-CoA. 3-Oxopropanoate + CoA + NAD+ <=> Acetyl-CoA + CO2 + NADH + H+ (R00705, EC 1.2.1.18, 1.2.1.27). Catalysed by malonate-semialdehyde dehydrogenase (acetylating) / methylmalonate-semialdehyde dehydrogenase: BSL056_09895.
- 3-Oxopropanoate <=> Acetyl-CoA. 3-Oxopropanoate + CoA + NADP+ <=> Acetyl-CoA + CO2 + NADPH + H+ (R00706, EC 1.2.1.18). Catalysed by malonate-semialdehyde dehydrogenase (acetylating) / methylmalonate-semialdehyde dehydrogenase: BSL056_09895.
- Oxaloacetate <=> Phosphoenolpyruvate. ATP + Oxaloacetate <=> ADP + Phosphoenolpyruvate + CO2 (R00341, EC 4.1.1.49). Catalysed by phosphoenolpyruvate carboxykinase (ATP): BSL056_15145.
- Thiosulfate <=> Tetrathionate. 2 Thiosulfate + Decylubiquinone <=> Tetrathionate + Decylubiquinol (R07177, EC 1.8.5.2). Catalysed by thiosulfate dehydrogenase (quinone) large subunit: BSL056_03780.
- 2-Methylcitrate <=> (Z)-But-2-ene-1,2,3-tricarboxylate. 2-Methylcitrate <=> (Z)-But-2-ene-1,2,3-tricarboxylate + H2O (R04424, EC 4.2.1.79). Catalysed by 2-methylcitrate dehydratase: BSL056_10405.
- Acetaldehyde <=> Acetate. Acetaldehyde + NAD+ + H2O <=> Acetate + NADH + H+ (R00710, EC 1.2.1.3). Catalysed by aldehyde dehydrogenase (NAD+): BSL056_10030, BSL056_10470, BSL056_18825.
- Glycolate <=> Glyoxylate. Glycolate + NADP+ <=> Glyoxylate + NADPH + H+ (R00465, EC 1.1.1.79). Catalysed by glyoxylate/hydroxypyruvate/2-ketogluconate reductase: BSL056_17300.
- Glycolate <=> Glyoxylate. Glycolate + Oxygen <=> Glyoxylate + Hydrogen peroxide (R00475, EC 1.1.3.15). Catalysed by glycolate dehydrogenase FAD-linked subunit: BSL056_10115; glycolate dehydrogenase iron-sulfur subunit: BSL056_10120.
- Glycolate <=> Glyoxylate. Glycolate + Acceptor <=> Glyoxylate + Reduced acceptor (R00476, EC 1.1.99.14). Catalysed by glycolate dehydrogenase FAD-linked subunit: BSL056_10115; glycolate dehydrogenase iron-sulfur subunit: BSL056_10120.
- Glycolate <=> Glyoxylate. Glycolate + NAD+ <=> Glyoxylate + NADH + H+ (R00717, EC 1.1.1.26). Catalysed by glyoxylate reductase: BSL056_16255.
- Pyruvate <=> Phosphoenolpyruvate. ATP + Pyruvate <=> ADP + Phosphoenolpyruvate (R00200, EC 2.7.1.40). Catalysed by pyruvate kinase: BSL056_14510.
